One subsystem of AGORA2 Enterococcus faecalis TX0630, a genome-scale metabolic model of Enterococcus faecalis TX0630, version 2.01: 4 reactions and 8 genes.

- Adenine + 5-Phospho-alpha-D-ribose 1-diphosphate → AMP + Diphosphate in the cytosol. Adenine Phosphoribosyltransferase (EC 2.4.2.7, 2.4.2.8), encoded by WP_002357441.1 or HMPREF9511_RS13985.
- Guanine + 5-Phospho-alpha-D-ribose 1-diphosphate → GMP + Diphosphate in the cytosol. Guanine Phosphoribosyltransferase (EC 2.4.2.22, 2.4.2.7, 2.4.2.8), encoded by WP_002356260.1 or HMPREF9511_RS06470.
- Hypoxanthine + 5-Phospho-alpha-D-ribose 1-diphosphate → IMP + Diphosphate in the cytosol. Hypoxanthine Phosphoribosyltransferase (Hypoxanthine) (EC 2.4.2.8), encoded by HMPREF9511_RS06470 or WP_002356260.1.
- 5-Phospho-alpha-D-ribose 1-diphosphate + uracil → Diphosphate + UMP in the cytosol. uracil phosphoribosyltransferase (EC 2.4.2.9), encoded by (WP_002356624.1 or WP_002355212.1 or HMPREF9511_RS13825 or HMPREF9511_RS07190) and HMPREF9511_RS13825.

Genes: WP_002357441.1, HMPREF9511_RS13985, WP_002356260.1, HMPREF9511_RS06470, WP_002356624.1, WP_002355212.1, HMPREF9511_RS13825, HMPREF9511_RS07190

Subsystem: Nucleotide salvage pathway